Reactions with no subsystem in Lactiplantibacillus plantarum (part 2 of 2)
Subsystem of Lactobacillus plantarum strain FlyG11.1.6 (Tjmoutinho/Lactobacillus), a genome-scale metabolic model of Lactiplantibacillus plantarum. It holds 288 reactions and 265 genes.

reaction | equation | compartment | EC | gene rule | PMID
rxn05380_c: 14-methyl-3-oxo-hexa-decanoyl-ACP:NADP+ oxidoreductase | NADPH + H+ + 14-methyl-3-oxo-hexa-decanoyl-ACP => NADP + 14-methyl-3-hydroxy-hexa-decanoyl-ACP | cytosol | 1.1.1.0 | - | -
rxn05381_c: 14-methyl-3-hydroxy-hexa-decanoyl-ACP hydro-lyase | 14-methyl-3-hydroxy-hexa-decanoyl-ACP => H2O + 14-methyl-trans-hexa-dec-2-enoyl-ACP | cytosol | 4.2.1.0 | - | -
rxn05438_c: 14-methyl-trans-hexa-dec-2-enoyl-ACP:NAD+ oxidoreductase (A-specific) | NADH + H+ + 14-methyl-trans-hexa-dec-2-enoyl-ACP => NAD + 14-methyl-hexa-decanoyl-ACP | cytosol | 1.3.1.0 | 1590_._613_._peg_._357 | -
rxn13783_c: DNA replication | => DNA replication | cytosol | - | 1590_._613_._peg_._1073 and 1590_._613_._peg_._1087 and 1590_._613_._peg_._1434 and 1590_._613_._peg_._144 and 1590_._613_._peg_._145 and 1590_._613_._peg_._160 and 1590_._613_._peg_._189 and 1590_._613_._peg_._196 and 1590_._613_._peg_._197 and 1590_._613_._peg_._2396 and 1590_._613_._peg_._2529 and 1590_._613_._peg_._2961 and 1590_._613_._peg_._2962 and 1590_._613_._peg_._2965 and 1590_._613_._peg_._2966 and 1590_._613_._peg_._2968 and 1590_._613_._peg_._401 and 1590_._613_._peg_._418 and 1590_._613_._peg_._517 | -
rxn03046_c: ATP:guanidinoethyyl-methyl-phosphate phosphotransferase | ATP + Guanidinoethyl methyl phosphate <=> ADP + H+ + N'-Phosphoguanidinoethyl methyl phosphate | cytosol | 2.7.3.7 | 1590_._613_._peg_._2728 | -
rxn00771_c: ATP:D-ribose-5-phosphate 1-phosphotransferase | ATP + H+ + ribose-5-phosphate <=> ADP + Ribose 1,5-bisphosphate | cytosol | 2.7.1.18 | 1590_._613_._peg_._2298 | -
rxn10304_c: isopentadecanoyl-lipoteichoic acid synthesis (n=24), linked, glucose substituted | 24 UDP-glucose + Isopentadecanoyllipoteichoic acid (n=24), linked, unsubstituted <=> 24 UDP + Isopentadecanoyllipoteichoic acid (n=24), linked, glucose substituted | cytosol | 2.4.1.52 | 1590_._613_._peg_._3454 or 1590_._613_._peg_._3455 or 1590_._613_._peg_._3460 | -
rxn10225_c: isohexadecanoyl-phosphatidate cytidylyltransferase | CTP + 1,2-diisohexadecanoyl-sn-glycerol 3-phosphate <=> PPi + H+ + CDP-1,2-diisohexadecanoylglycerol | cytosol | 2.7.7.41 | 1590_._613_._peg_._2675 | -
rxn03463_c: rxn03463 | CMP-N-acetylneuraminate + GT1a <=> CMP + H+ + GQ1 | cytosol | 2.4.99.8 | 1590_._613_._peg_._430 | -
rxn03465_c: Acylneuraminyl hydrolase | Neu5Ac + GT1b <=> H2O + GQ1 | cytosol | 3.2.1.18 | 1590_._613_._peg_._2907 | -
rxn00816_c: Lactose galactohydrolase | H2O + LACT <=> D-Glucose + Galactose | cytosol | 3.2.1.108, 3.2.1.23 | (1590_._613_._peg_._105 or 1590_._613_._peg_._106) or 1590_._613_._peg_._119 or 1590_._613_._peg_._104 or 1590_._613_._peg_._119 | -
rxn08934_c: Maltodextrin glucosidase (maltopentaose) | H2O + Maltopentaose <=> D-Glucose + Maltotetraose | cytosol | - | 1590_._613_._peg_._1713 or 1590_._613_._peg_._1716 or 1590_._613_._peg_._1717 or 1590_._613_._peg_._1732 | -
rxn08935_c: Maltodextrin glucosidase (maltohexaose) | H2O + Maltohexaose <=> D-Glucose + Maltopentaose | cytosol | - | 1590_._613_._peg_._1713 or 1590_._613_._peg_._1716 or 1590_._613_._peg_._1717 or 1590_._613_._peg_._1732 | -
rxn08933_c: Maltodextrin glucosidase (maltotetraose) | H2O + Maltotetraose <=> D-Glucose + Amylotriose | cytosol | - | 1590_._613_._peg_._1713 or 1590_._613_._peg_._1716 or 1590_._613_._peg_._1717 or 1590_._613_._peg_._1732 | -
rxn00223_c: D-glucose aldose-ketose-isomerase | D-Glucose <=> D-Fructose | cytosol | 5.3.1.5 | 1590_._613_._peg_._838 or 1590_._613_._peg_._839 | -
rxn00547_c: ATP:D-fructose 6-phosphotransferase | ATP + D-Fructose <=> ADP + H+ + D-fructose-6-phosphate | cytosol | 2.7.1.1, 2.7.1.4 | 1590_._613_._peg_._1721 or 1590_._613_._peg_._2914 or 1590_._613_._peg_._747 | -
rxn00557_c: ITP:D-fructose-6-phosphate 1-phosphotransferase | ITP + D-fructose-6-phosphate <=> H+ + IDP + D-fructose-1,6-bisphosphate | cytosol | 2.7.1.11 | 1590_._613_._peg_._2888 or 1590_._613_._peg_._3438 | -
rxn00556_c: UTP:D-fructose-6-phosphate 1-phosphotransferase | UTP + D-fructose-6-phosphate <=> UDP + H+ + D-fructose-1,6-bisphosphate | cytosol | 2.7.1.11 | 1590_._613_._peg_._2888 or 1590_._613_._peg_._3438 | -
rxn04043_c: ADP:D-fructose-6-phosphate 1-phosphotransferase | ADP + D-fructose-6-phosphate <=> AMP + 2 H+ + D-fructose-1,6-bisphosphate | cytosol | 2.7.1.146 | 1590_._613_._peg_._1891 or 1590_._613_._peg_._2936 | -
rxn00554_c: CTP:D-fructose-6-phosphate 1-phosphotransferase | CTP + D-fructose-6-phosphate <=> H+ + CDP + D-fructose-1,6-bisphosphate | cytosol | 2.7.1.11 | 1590_._613_._peg_._2888 or 1590_._613_._peg_._3438 | -
rxn00546_c: D-Mannitol-1-phosphate:NAD+ 5-oxidoreductase | NAD + D-mannitol-1-phosphate <=> NADH + H+ + D-fructose-6-phosphate | cytosol | 1.1.1.17 | 1590_._613_._peg_._1670 or 1590_._613_._peg_._1670 | -
rxn00559_c: D-mannose-6-phosphate aldose-ketose-isomerase | D-mannose-6-phosphate <=> D-fructose-6-phosphate | cytosol | 5.3.1.8 | 1590_._613_._peg_._2301 | -
rxn00558_c: D-glucose-6-phosphate aldose-ketose-isomerase | D-glucose-6-phosphate <=> D-fructose-6-phosphate | cytosol | 5.3.1.9 | 1590_._613_._peg_._838 or 1590_._613_._peg_._839 | -
rxn08936_c: Maltodextrin glucosidase (maltoheptaose) | H2O + Maltoheptaose <=> D-Glucose + Maltohexaose | cytosol | - | 1590_._613_._peg_._1713 or 1590_._613_._peg_._1716 or 1590_._613_._peg_._1717 or 1590_._613_._peg_._1732 | -
rxn09978_c: beta-glucosidase (methyl-alpha-D-glucoside) | H2O + alpha-Methyl-D-glucoside <=> D-Glucose + Methanol | cytosol | 3.2.1.21 | 1590_._613_._peg_._2907 | -
rxn09979_c: beta-glucosidase | H2O + beta-Methylglucoside <=> D-Glucose + Methanol | cytosol | 3.2.1.21 | 1590_._613_._peg_._2907 | -
rxn03462_c: Gal-beta1->3GalNAc-beta1->4Gal-beta1->4Glc-beta1->1'Cer galactohydrolase | H2O + GA1 <=> Galactose + GA2 | cytosol | 3.2.1.23 | 1590_._613_._peg_._119 | -
rxn06752_c: rxn06752 | H2O + GM2 <=> Neu5Ac + GA2 | cytosol | 3.2.1.18 | 1590_._613_._peg_._2907 | -
rxn06394_c: rxn06394 | Neu5Ac + LacCer <=> H2O + GM3 | cytosol | 3.2.1.18 | 1590_._613_._peg_._2907 | -
rxn03467_c: rxn03467 | H2O + GT1b <=> Neu5Ac + GD1b | cytosol | 3.2.1.18 | 1590_._613_._peg_._2907 | -
rxn06760_c: rxn06760 | Neu5Ac + GM1 <=> H2O + GD1a | cytosol | 3.2.1.18 | 1590_._613_._peg_._2907 | -
rxn03185_c: rxn03185 | CMP-N-acetylneuraminate + GD1a <=> CMP + H+ + GT1b | cytosol | 2.4.99.8 | 1590_._613_._peg_._430 | -
rxn06759_c: rxn06759 | CMP-N-acetylneuraminate + GM1 <=> CMP + H+ + GD1b | cytosol | 2.4.99.8 | 1590_._613_._peg_._430 | -
rxn05814_c: ATP:nucleoside-phosphate phosphotransferase | ATP + Nucleoside phosphate <=> ADP + NDP | cytosol | 2.7.4.4 | 1590_._613_._peg_._421 | -
rxn10317_c: myristoyl-lipoteichoic acid synthesis (n=24), unlinked, D-alanine substituted | 24 ATP + 24 D-Alanine + Myristoyllipoteichoic acid (n=24), linked, unsubstituted => 24 PPi + 24 AMP + 50 H+ + Myristoyllipoteichoic acid (n=24), linked, D-alanine substituted | cytosol | - | 1590_._613_._peg_._2641 | -
rxn00953_c: L-Serine hydro-lyase (adding homocysteine) | L-Serine + Homocysteine <=> H2O + Cystathionine | cytosol | 4.2.1.22 | 1590_._613_._peg_._1659 or 1590_._613_._peg_._1659 | -
rxn08308_c: CDP-diacylglycerol synthetase (n-C14:1) | CTP + 1,2-ditetradec-7-enoyl-sn-glycerol 3-phosphate <=> PPi + H+ + CDP-1,2-ditetradec-7-enoylglycerol | cytosol | 2.7.7.41 | 1590_._613_._peg_._2675 | -
rxn08971_c: NADH dehydrogenase (menaquinone-8 & 0 protons) | NADH + H+ + Menaquinone 8 => NAD + Menaquinol 8 | cytosol | 1.6.5.3 | 1590_._613_._peg_._1600 | -
rxn08583_c: galactosyltransferase I (LPS core synthesis) | UDP-glucose + glucosyl-inner core oligosaccharide lipid A <=> UDP + galactosyl-glucosyl-inner core oligosaccharide lipid A | cytosol | - | 1590_._613_._peg_._940 | -
rxn08976_c: quinone reductase | NADH + H+ + 2-Demethylmenaquinone 8 => NAD + 2-Demethylmenaquinol 8 | cytosol | 1.6.5.2, 1.6.5.3 | 1590_._613_._peg_._1600 | -
rxn02687_c: rxn02687 | NAD + (R)-Mandelate <=> NADH + H+ + Benzoylformate | cytosol | 1.1.1.379, 1.2.1.- | 1590_._613_._peg_._1853 | -
rxn02703_c: ATP:sedoheptulose 1-phosphotransferase | ATP + Volemulose <=> ADP + Sedoheptulose 1-phosphate | cytosol | 2.7.1.3 | 1590_._613_._peg_._2789 | -
rxn08521_c: reduced-riboflavin:NAD+ oxidoreductase | NADH + 2 H+ + Riboflavin <=> NAD + Reduced riboflavin | cytosol | 1.5.1.30, 1.5.1.41 | 1590_._613_._peg_._433 | -
rxn02113_c: 2-Acetolactate carboxy-lyase | H+ + ALCTT => CO2 + ACTN | cytosol | 4.1.1.5 | 1590_._613_._peg_._2651 | -
rxn10060_c: NAD kinase (dTTP) | NAD + TTP <=> NADP + H+ + dTDP | cytosol | 2.7.1.23 | 1590_._613_._peg_._1535 | -
rxn12638_c: methionyl aminopeptidase | H2O + gly-pro-L => Glycine + L-Proline | cytosol | - | 1590_._613_._peg_._1658 or 1590_._613_._peg_._437 | -
rxn10222_c: isotetradecanoyl-phosphatidate cytidylyltransferase | CTP + 1,2-diisotetradecanoyl-sn-glycerol 3-phosphate <=> PPi + H+ + CDP-1,2-diisotetradecanoylglycerol | cytosol | 2.7.7.41 | 1590_._613_._peg_._2675 | -
rxn08792_c: lactate oxidation | L-Lactate + Ubiquinone-8 => Pyruvate + Ubiquinol-8 | cytosol | 1.1.2.3 | 1590_._613_._peg_._1328 or 1590_._613_._peg_._1559 or 1590_._613_._peg_._1988 or 1590_._613_._peg_._2053 or 1590_._613_._peg_._2269 or 1590_._613_._peg_._2270 | -
rxn02185_c: 2-Acetolactate pyruvate-lyase (carboxylating) | TPP + ALCTT <=> Pyruvate + 2-Hydroxyethyl-ThPP | cytosol | 2.2.1.6 | 1590_._613_._peg_._2883 | -
rxn03848_c: Biuret amidohydrolase | H2O + H+ + Biuret <=> CO2 + NH3 + Urea | cytosol | 3.5.1.84 | 1590_._613_._peg_._2437 or 1590_._613_._peg_._3275 | -
rxn00798_c: D-ribose aldose-ketose-isomerase | D-Ribose <=> D-Ribulose | cytosol | 5.3.1.20 | 1590_._613_._peg_._380 | -
rxn10322_c: isopentadecanoyl-lipoteichoic acid synthesis (n=24), unlinked, D-alanine substituted | 24 ATP + 24 D-Alanine + Isopentadecanoyllipoteichoic acid (n=24), linked, unsubstituted => 24 PPi + 24 AMP + 48 H+ + Isopentadecanoyllipoteichoic acid (n=24), linked, D-alanine substituted | cytosol | - | 1590_._613_._peg_._2641 | -
rxn05450_c: 14-methyl-trans-pentadec-2-enoyl-ACP:NAD+ oxidoreductase (A-specific) | NADH + H+ + 14-methyl-trans-pentadec-2-enoyl-ACP => NAD + 14-methyl-pentadecanoyl-ACP | cytosol | 1.3.1.0 | 1590_._613_._peg_._357 | -
rxn03406_c: Undecaprenyl-diphospho-N-acetylmuramoyl-(N-acetylglucosamine)- | ATP + NH3 + Undecaprenyl-diphospho-N-acetylmuramoyl-(N-acetylglucosamine)-L-alanyl-D-glutamyl-L-lysyl-D-alanyl-D-alanine => ADP + Phosphate + H+ + Undecaprenyl-diphospho-N-acetylmuramoyl-(N-acetylglucosamine)-L-alanyl-D-glutaminyl-L-lysyl-D-alanyl-D-alanine | cytosol | 6.3.1.2 | 1590_._613_._peg_._450 or 1590_._613_._peg_._451 | -
rxn05448_c: 10-methyl-trans-undec-2-enoyl-ACP:NAD+ oxidoreductase (A-specific) | NADH + H+ + 10-methyl-trans-undec-2-enoyl-ACP => NAD + 10-methyl-undecanoyl-ACP | cytosol | 1.3.1.0 | 1590_._613_._peg_._357 | -
rxn05425_c: 10-methyl-undecanoyl-ACP:malonyl-[acyl-carrier-protein] C-acyltransferase (decarboxylating) | Malonyl-acyl-carrierprotein- + 10-methyl-undecanoyl-ACP => CO2 + ACP + 12-methyl-3-oxo-tridecanoyl-ACP | cytosol | 2.3.1.0 | (1590_._613_._peg_._1133 or 1590_._613_._peg_._367) and 1590_._613_._peg_._363 | -
rxn05446_c: 6-methyl-trans-hept-2-enoyl-ACP:NAD+ oxidoreductase (A-specific) | NADH + H+ + 6-methyl-trans-hept-2-enoyl-ACP => NAD + 6-methyl-heptanoyl-ACP | cytosol | 1.3.1.0 | 1590_._613_._peg_._357 | -
rxn05417_c: 6-methyl-heptanoyl-ACP:malonyl-[acyl-carrier-protein] C-acyltransferase (decarboxylating) | Malonyl-acyl-carrierprotein- + 6-methyl-heptanoyl-ACP => CO2 + ACP + 8-methyl-3-oxo-nonanoyl-ACP | cytosol | 2.3.1.0 | (1590_._613_._peg_._1133 or 1590_._613_._peg_._367) and 1590_._613_._peg_._363 | -
rxn09562_c: guanylate kinase (GMP:dATP) | H+ + dATP + GMP <=> GDP + dADP | cytosol | - | 1590_._613_._peg_._421 | -
rxn03282_c: rxn03282 | NAD + 5beta-Cholestane-3alpha,7alpha,26-triol <=> NADH + H+ + 3alpha,7alpha-Dihydroxy-5beta-cholestan-26-al | cytosol | 1.1.1.1 | 1590_._613_._peg_._1583 or 1590_._613_._peg_._2517 or 1590_._613_._peg_._2938 or 1590_._613_._peg_._3337 or 1590_._613_._peg_._372 | -
rxn01259_c: Isomaltose 6-alpha-D-glucanohydrolase | H2O + Brachiose => 2 D-Glucose | cytosol | 3.2.1.10 | 1590_._613_._peg_._1713 or 1590_._613_._peg_._1716 or 1590_._613_._peg_._1717 or 1590_._613_._peg_._1732 | -
rxn13784_c: RNA transcription | => RNA transcription | cytosol | - | (1590_._613_._peg_._1258 or 1590_._613_._peg_._1259) and (1590_._613_._peg_._2667 or 1590_._613_._peg_._2668) and 1590_._613_._peg_._1260 and 1590_._613_._peg_._1293 and 1590_._613_._peg_._2606 and 1590_._613_._peg_._2959 and 1590_._613_._peg_._2993 and 1590_._613_._peg_._2995 and 1590_._613_._peg_._402 | -
rxn11684_c: farnesyl-diphosphate:farnesyl-diphosphate farnesyltransferase (4,4'-diapophytoene forming) | 2 PPi + 2 H+ + Dehydrosqualene => 2 Farnesyldiphosphate | cytosol | 2.5.1.96 | 1590_._613_._peg_._776 | -
rxn02584_c: N-Methylhexanamide amidohydrolase | H2O + N-Methylhexanamide <=> Methanamine + Hexanoate | cytosol | 3.5.1.39 | 1590_._613_._peg_._2214 | -
rxn08306_c: CDP-diacylglycerol synthetase (n-C12:0) | CTP + 1,2-didodecanoyl-sn-glycerol 3-phosphate <=> PPi + H+ + CDP-1,2-didodecanoylglycerol | cytosol | 2.7.7.41 | 1590_._613_._peg_._2675 | -
rxn02379_c: alpha-D-Hexose 1-phosphate 1,6-phosphomutase | alpha-D-Hexose 1-phosphate <=> alpha-D-Hexose 6-phosphate | cytosol | 5.4.2.2 | 1590_._613_._peg_._2988 or 1590_._613_._peg_._3017 | -
rxn05735_c: aldehyde dehydrogenase (aminoacetaldehyde, NAD) | H2O + NAD + Aminoacetaldehyde => NADH + Glycine + 2 H+ | cytosol | - | 1590_._613_._peg_._3002 | -
rxn01133_c: Acetyl-CoA:maltose O-acetyltransferase | Acetyl-CoA + Maltose => CoA + Acetyl-maltose | cytosol | 2.3.1.79 | 1590_._613_._peg_._35 | -
rxn10321_c: isotetradecanoyl-lipoteichoic acid synthesis (n=24), unlinked, D-alanine substituted | 24 ATP + 24 D-Alanine + Isotetradecanoyllipoteichoic acid (n=24), linked, unsubstituted => 24 PPi + 24 AMP + 48 H+ + Isotetradecanoyllipoteichoic acid (n=24), linked, D-alanine substituted | cytosol | - | 1590_._613_._peg_._2641 | -
rxn12643_c: aminopeptidase | H2O + Ala-Leu => L-Alanine + L-Leucine | cytosol | 3.4.13.18 | 1590_._613_._peg_._1658 or 1590_._613_._peg_._437 | -
rxn05872_c: Secondary_alcohol:NAD+ oxidoreductase | NAD + Secondary alcohol <=> NADH + H+ + Ketone | cytosol | 1.1.1.1 | 1590_._613_._peg_._1583 or 1590_._613_._peg_._2517 or 1590_._613_._peg_._2938 or 1590_._613_._peg_._3337 or 1590_._613_._peg_._372 | -
rxn10299_c: myristoyl-lipoteichoic acid synthesis (n=24), linked, glucose substituted | 24 UDP-glucose + Myristoyllipoteichoic acid (n=24), linked, unsubstituted <=> 24 UDP + Myristoyllipoteichoic acid (n=24), linked, glucose substituted | cytosol | 2.4.1.52 | 1590_._613_._peg_._3454 or 1590_._613_._peg_._3455 or 1590_._613_._peg_._3460 | -
rxn13782_c: Protein biosynthesis | => Protein biosynthesis | cytosol | - | (1590_._613_._peg_._1105 or 1590_._613_._peg_._464) and (1590_._613_._peg_._1280 or 1590_._613_._peg_._1529) and (1590_._613_._peg_._1917 or 1590_._613_._peg_._1918) and (1590_._613_._peg_._2084 or 1590_._613_._peg_._2889 or 1590_._613_._peg_._2890) and (1590_._613_._peg_._2234 or 1590_._613_._peg_._2235) and (1590_._613_._peg_._2391 or 1590_._613_._peg_._2392) and (1590_._613_._peg_._2627 or 1590_._613_._peg_._2628) and (1590_._613_._peg_._2835 or 1590_._613_._peg_._2836 or 1590_._613_._peg_._295) and 1590_._613_._peg_._1099 and 1590_._613_._peg_._1100 and 1590_._613_._peg_._1112 and 1590_._613_._peg_._1113 and 1590_._613_._peg_._1262 and 1590_._613_._peg_._1263 and 1590_._613_._peg_._1266 and 1590_._613_._peg_._1267 and 1590_._613_._peg_._1268 and 1590_._613_._peg_._1269 and 1590_._613_._peg_._1270 and 1590_._613_._peg_._1271 and 1590_._613_._peg_._1272 and 1590_._613_._peg_._1273 and 1590_._613_._peg_._1274 and 1590_._613_._peg_._1275 and 1590_._613_._peg_._1276 and 1590_._613_._peg_._1277 and 1590_._613_._peg_._1278 and 1590_._613_._peg_._1279 and 1590_._613_._peg_._1281 and 1590_._613_._peg_._1282 and 1590_._613_._peg_._1283 and 1590_._613_._peg_._1284 and 1590_._613_._peg_._1285 and 1590_._613_._peg_._1286 and 1590_._613_._peg_._1290 and 1590_._613_._peg_._1291 and 1590_._613_._peg_._1292 and 1590_._613_._peg_._1294 and 1590_._613_._peg_._1306 and 1590_._613_._peg_._1307 and 1590_._613_._peg_._1351 and 1590_._613_._peg_._1371 and 1590_._613_._peg_._1435 and 1590_._613_._peg_._1436 and 1590_._613_._peg_._1505 and 1590_._613_._peg_._2060 and 1590_._613_._peg_._2065 and 1590_._613_._peg_._2094 and 1590_._613_._peg_._2244 and 1590_._613_._peg_._2390 and 1590_._613_._peg_._2393 and 1590_._613_._peg_._2496 and 1590_._613_._peg_._2610 and 1590_._613_._peg_._2611 and 1590_._613_._peg_._2618 and 1590_._613_._peg_._2626 and 1590_._613_._peg_._2681 and 1590_._613_._peg_._2960 and 1590_._613_._peg_._2967 and 1590_._613_._peg_._2969 and 1590_._613_._peg_._2971 and 1590_._613_._peg_._3396 and 1590_._613_._peg_._3449 and 1590_._613_._peg_._393 and 1590_._613_._peg_._397 and 1590_._613_._peg_._409 and 1590_._613_._peg_._417 and 1590_._613_._peg_._438 and 1590_._613_._peg_._440 and 1590_._613_._peg_._474 and 1590_._613_._peg_._475 and 1590_._613_._peg_._494 and 1590_._613_._peg_._513 and 1590_._613_._peg_._514 and 1590_._613_._peg_._516 | -
rxn05734_c: aldehyde dehydrogenase (glyoxylate, NAD) | H2O + NAD + Glyoxalate <=> NADH + 2 H+ + Oxalate | cytosol | - | 1590_._613_._peg_._3002 | -
rxn08310_c: CDP-diacylglycerol synthetase (n-C16:1) | CTP + 1,2-dihexadec-9-enoyl-sn-glycerol 3-phosphate <=> PPi + H+ + CDP-1,2-dihexadec-9-enoylglycerol | cytosol | 2.7.7.41 | 1590_._613_._peg_._2675 | -
rxn10224_c: anteisopentadecanoyl-phosphatidate cytidylyltransferase | CTP + 1,2-dianteisopentadecanoyl-sn-glycerol 3-phosphate <=> PPi + H+ + CDP-1,2-dianteisopentadecanoylglycerol | cytosol | 2.7.7.41 | 1590_._613_._peg_._2675 | -
rxn10316_c: palmitoyl-lipoteichoic acid synthesis (n=24), unlinked, D-alanine substituted | 24 ATP + 24 D-Alanine + Palmitoyllipoteichoic acid (n=24), linked, unsubstituted => 24 PPi + 24 AMP + 48 H+ + Palmitoyllipoteichoic acid (n=24), linked, D-alanine substituted | cytosol | - | 1590_._613_._peg_._2641 | -
rxn10324_c: isohexadecanoyl-lipoteichoic acid synthesis (n=24), unlinked, D-alanine substituted | 24 ATP + 24 D-Alanine + Isohexadecanoyllipoteichoic acid (n=24), linked, unsubstituted => 24 PPi + 24 AMP + 48 H+ + Isohexadecanoyllipoteichoic acid (n=24), linked, D-alanine substituted | cytosol | - | 1590_._613_._peg_._2641 | -
rxn09989_c: Maltodextrin glucosidase (dextrin) | 5 H2O + Dextrin => 6 D-Glucose | cytosol | - | 1590_._613_._peg_._1713 or 1590_._613_._peg_._1716 or 1590_._613_._peg_._1717 or 1590_._613_._peg_._1732 | -
rxn10305_c: anteisopentadecanoyl-lipoteichoic acid synthesis (n=24), linked, glucose substituted | 24 UDP-glucose + Anteisopentadecanoyllipoteichoic acid (n=24), linked, unsubstituted <=> 24 UDP + Anteisopentadecanoyllipoteichoic acid (n=24), linked, glucose substituted | cytosol | 2.4.1.52 | 1590_._613_._peg_._3454 or 1590_._613_._peg_._3455 or 1590_._613_._peg_._3460 | -
rxn02737_c: UDPglucosamine 4-epimerase | UDP-glucosamine <=> UDP-galactosamine | cytosol | 5.1.3.16 | 1590_._613_._peg_._1069 or 1590_._613_._peg_._108 or 1590_._613_._peg_._1455 | -
rxn08025_c: Arbutin 6-phosphate glucohydrolase | H2O + Arbutin-6P <=> D-glucose-6-phosphate + Quinol | cytosol | 3.2.1.86 | 1590_._613_._peg_._1028 or 1590_._613_._peg_._1365 or 1590_._613_._peg_._1970 or 1590_._613_._peg_._3076 or 1590_._613_._peg_._3077 or 1590_._613_._peg_._3385 or 1590_._613_._peg_._61 or 1590_._613_._peg_._62 or 1590_._613_._peg_._63 or 1590_._613_._peg_._76 | -
rxn04020_c: trehalose 6-phosphate:phosphate b-D-glucosyltransferase | Phosphate + Trehalose 6-phosphate <=> D-glucose-6-phosphate + beta-D-Glucose 1-phosphate | cytosol | 2.4.1.216 | 1590_._613_._peg_._2989 | -
rxn09992_c: 6-phospho-beta-glucosidase | H2O + Salicin-6P => D-glucose-6-phosphate + Saligenin | cytosol | - | 1590_._613_._peg_._1028 or 1590_._613_._peg_._1365 or 1590_._613_._peg_._1970 or 1590_._613_._peg_._3076 or 1590_._613_._peg_._3077 or 1590_._613_._peg_._3385 or 1590_._613_._peg_._61 or 1590_._613_._peg_._62 or 1590_._613_._peg_._63 or 1590_._613_._peg_._76 | -
rxn00265_c: citrate oxaloacetate-lyase (forming acetate from the pro-S carboxymethyl group of citrate) | Citrate <=> Acetate + Oxaloacetate | cytosol | 4.1.3.6 | 1590_._613_._peg_._1335 or 1590_._613_._peg_._1336 or 1590_._613_._peg_._1334 | -
rxn01754_c: ATP:erythritol 4-phosphotransferase | ATP + Phycite <=> ADP + D-Erythritol 4-phosphate | cytosol | 2.7.1.27 | 1590_._613_._peg_._2449 or 1590_._613_._peg_._2720 | -
rxn05460_c: 3-Oxooctodecanoyl-ACP:malonyl-[acyl-carrier-protein] C-acyltransferase (decarboxylating) | hexadecanoyl-acp + Malonyl-acyl-carrierprotein- => CO2 + ACP + 3-Oxooctodecanoyl-ACP | cytosol | 2.3.1.0 | (1590_._613_._peg_._1133 or 1590_._613_._peg_._367) and 1590_._613_._peg_._363 | -
rxn04132_c: rxn04132 | H2O + 5-Hydroxyisourate => CO2 + H+ + (R)-Allantoin | cytosol | - | - | -
rxn08793_c: L-Lactate dehydrogenase (menaquinone) | L-Lactate + Menaquinone 8 => Pyruvate + Menaquinol 8 | cytosol | 1.1.2.3 | 1590_._613_._peg_._1328 or 1590_._613_._peg_._1559 or 1590_._613_._peg_._1988 or 1590_._613_._peg_._2053 or 1590_._613_._peg_._2269 or 1590_._613_._peg_._2270 | -
rxn10323_c: anteisopentadecanoyl-lipoteichoic acid synthesis (n=24), unlinked, D-alanine substituted | 24 ATP + 24 D-Alanine + Anteisopentadecanoyllipoteichoic acid (n=24), linked, unsubstituted => 24 PPi + 24 AMP + 47 H+ + Anteisopentadecanoyllipoteichoic acid (n=24), linked, D-alanine substituted | cytosol | - | 1590_._613_._peg_._2641 | -
rxn03378_c: Se-Adenosylselenohomocysteine hydrolase | H2O + Se-Adenosylselenohomocysteine <=> Adenosine + Selenohomocysteine | cytosol | 3.3.1.1 | 1590_._613_._peg_._377 | -
rxn03380_c: L-Serine hydro-lyase (adding homocysteine) | L-Serine + Selenohomocysteine <=> H2O + Selenocystathionine | cytosol | 4.2.1.22 | 1590_._613_._peg_._1659 | -
rxn06197_c: ATP:protein-L-histidine N(pi)-phosphotransferase | ATP + Protein histidine <=> ADP + H+ + Protein N-pros-phosphohistidine | cytosol | 2.7.13.1 | 1590_._613_._peg_._1604 or 1590_._613_._peg_._1694 or 1590_._613_._peg_._1695 or 1590_._613_._peg_._1883 | -
rxn10303_c: isotetradecanoyl-lipoteichoic acid synthesis (n=24), linked, glucose substituted | 24 UDP-glucose + Isotetradecanoyllipoteichoic acid (n=24), linked, unsubstituted <=> 24 UDP + Isotetradecanoyllipoteichoic acid (n=24), linked, glucose substituted | cytosol | 2.4.1.52 | 1590_._613_._peg_._3454 or 1590_._613_._peg_._3455 or 1590_._613_._peg_._3460 | -
rxn08312_c: CDP-diacylglycerol synthetase (n-C18:1) | CTP + 1,2-dioctadec-11-enoyl-sn-glycerol 3-phosphate <=> PPi + H+ + CDP-1,2-dioctadec-11-enoylglycerol | cytosol | 2.7.7.41 | 1590_._613_._peg_._2675 | -
rxn06750_c: rxn06750 | CMP-N-acetylneuraminate + GM2 <=> CMP + H+ + GD2 | cytosol | 2.4.99.8 | 1590_._613_._peg_._430 | -
rxn08309_c: CDP-diacylglycerol synthetase (n-C16:0) | CTP + 1,2-dihexadecanoyl-sn-glycerol 3-phosphate <=> PPi + H+ + CDP-1,2-dihexadecanoylglycerol | cytosol | 2.7.7.41 | 1590_._613_._peg_._2675 | -
rxn03892_c: PPTT | Isopentenyldiphosphate + pendp => PPi + H+ + all-trans-Hexaprenyl diphosphate | cytosol | 2.5.1.-, 2.5.1.33 | 1590_._613_._peg_._1295 or 1590_._613_._peg_._1296 | -
rxn03891_c: trans-hexaprenyltranstransferase | Isopentenyldiphosphate + all-trans-Hexaprenyl diphosphate => PPi + H+ + all-trans-Heptaprenyl diphosphate | cytosol | 2.5.1.-, 2.5.1.30 | 1590_._613_._peg_._1295 and 1590_._613_._peg_._1296 | -
rxn12008_c: rxn12008 | Isopentenyldiphosphate + all-trans-Heptaprenyl diphosphate => PPi + H+ + Farnesylfarnesylgeraniol | cytosol | 2.5.1.- | - | -
rxn05445_c: 4-methyl-trans-pent-2-enoyl-ACP:NAD+ oxidoreductase (A-specific) | NADH + H+ + 4-methyl-trans-pent-2-enoyl-ACP => NAD + 4-methyl-pentanoyl-ACP | cytosol | 1.3.1.0 | 1590_._613_._peg_._357 | -
rxn05413_c: 4-methyl-pentanoyl-ACP:malonyl-[acyl-carrier-protein] C-acyltransferase (decarboxylating) | Malonyl-acyl-carrierprotein- + 4-methyl-pentanoyl-ACP => CO2 + ACP + 6-methyl-3-oxo-heptanoyl-ACP | cytosol | 2.3.1.0 | (1590_._613_._peg_._1133 or 1590_._613_._peg_._367) and 1590_._613_._peg_._363 | -
rxn05449_c: 12-methyl-trans-tridec-2-enoyl-ACP:NAD+ oxidoreductase (A-specific) | NADH + H+ + 12-methyl-trans-tridec-2-enoyl-ACP => NAD + 12-methyl-tridecanoyl-ACP | cytosol | 1.3.1.0 | 1590_._613_._peg_._357 | -
rxn05429_c: 12-methyl-tridecanoyl-ACP:malonyl-[acyl-carrier-protein] C-acyltransferase (decarboxylating) | Malonyl-acyl-carrierprotein- + 12-methyl-tridecanoyl-ACP => CO2 + ACP + 14-methyl-3-oxo-pentadecanoyl-ACP | cytosol | 2.3.1.0 | (1590_._613_._peg_._1133 or 1590_._613_._peg_._367) and 1590_._613_._peg_._363 | -
rxn06870_c: [Protein]-L-serine epimerase | Protein serine <=> [Protein]-D-serine | cytosol | 5.1.1.16 | 1590_._613_._peg_._1909 | -
rxn00773_c: ADP:D-ribose-5-phosphate adenylyltransferase | ADP + ribose-5-phosphate <=> Phosphate + ADPribose | cytosol | 2.7.7.35 | 1590_._613_._peg_._1986 | -
rxn06728_c: CMP-N-acetylneuraminate:alpha-N-acetylneuraminyl-2,3-beta-D-galactoside alpha-2,8-N-acetylneuraminyltransferase | CMP-N-acetylneuraminate + alpha-N-Acetylneuraminyl-2,3-beta-D-galactosyl-R <=> CMP + H+ + alpha-N-Acetylneuraminyl-2,8-alpha-N-acetylneuraminyl-2,3-beta-D- galactosyl-R | cytosol | 2.4.99.8 | 1590_._613_._peg_._430 | -
rxn10306_c: isohexadecanoyl-lipoteichoic acid synthesis (n=24), linked, glucose substituted | 24 UDP-glucose + Isohexadecanoyllipoteichoic acid (n=24), linked, unsubstituted <=> 24 UDP + Isohexadecanoyllipoteichoic acid (n=24), linked, glucose substituted | cytosol | 2.4.1.52 | 1590_._613_._peg_._3454 or 1590_._613_._peg_._3455 or 1590_._613_._peg_._3460 | -
rxn02391_c: Lysolecithin 2,3-acylmutase | 3-Lysolecithin <=> 2-Lysolecithin | cytosol | 5.4.1.1 | 1590_._613_._peg_._589 | -
rxn06322_c: ADP:alpha-D-aldose-1-phosphate adenylyltransferase | ADP + beta-L-Aldose 1-phosphate <=> Phosphate + H+ + ADP-aldose | cytosol | 2.7.7.36 | 1590_._613_._peg_._3405 | -
rxn10223_c: isopentadecanoyl-phosphatidate cytidylyltransferase | CTP + 1,2-diisopentadecanoyl-sn-glycerol 3-phosphate <=> PPi + H+ + CDP-1,2-diisopentadecanoylglycerol | cytosol | 2.7.7.41 | 1590_._613_._peg_._2675 | -
rxn01241_c: Dihydrolipoamide:NAD+ oxidoreductase | NAD + Dihydrolipoamide <=> NADH + H+ + Lipoamide | cytosol | 1.8.1.4 | 1590_._613_._peg_._2432 | -
rxn00608_c: 6-phospho-beta-D-glucosyl-(1->4)-D-glucose 6-phosphoglucohydrolase | H2O + cellobiose 6-phoshate => D-Glucose + D-glucose-6-phosphate | cytosol | 3.2.1.86 | (1590_._613_._peg_._1028 or 1590_._613_._peg_._1365 or 1590_._613_._peg_._1970 or 1590_._613_._peg_._3076 or 1590_._613_._peg_._3077 or 1590_._613_._peg_._3385 or 1590_._613_._peg_._61 or 1590_._613_._peg_._62 or 1590_._613_._peg_._63 or 1590_._613_._peg_._76) or (1590_._613_._peg_._1028 or 1590_._613_._peg_._1365 or 1590_._613_._peg_._1970 or 1590_._613_._peg_._3076 or 1590_._613_._peg_._3077 or 1590_._613_._peg_._3385 or 1590_._613_._peg_._61 or 1590_._613_._peg_._62 or 1590_._613_._peg_._63 or 1590_._613_._peg_._76) | -
rxn05447_c: 8-methyl-trans-non-2-enoyl-ACP:NAD+ oxidoreductase (A-specific) | NADH + H+ + 8-methyl-trans-non-2-enoyl-ACP => NAD + 8-methyl-nonanoyl-ACP | cytosol | 1.3.1.0 | 1590_._613_._peg_._357 | -
rxn05421_c: 8-methyl-nonanoyl-ACP:malonyl-[acyl-carrier-protein] C-acyltransferase (decarboxylating) | Malonyl-acyl-carrierprotein- + 8-methyl-nonanoyl-ACP => CO2 + ACP + 10-methyl-3-oxo-undecanoyl-ACP | cytosol | 2.3.1.0 | (1590_._613_._peg_._1133 or 1590_._613_._peg_._367) and 1590_._613_._peg_._363 | -
rxn03409_c: Undecaprenyl-diphospho-N-acetylmuramoyl-(N-acetylglucosamine)- | ATP + NH3 + Undecaprenyl-diphospho-N-acetylmuramoyl--N-acetylglucosamine-L-ala-D-glu-meso-2-6-diaminopimeloyl-D-ala-D-ala => ADP + Phosphate + H+ + Undecaprenyl-diphospho-N-acetylmuramoyl-(N-acetylglucosamine)-L-alanyl-D-glutaminyl-meso-2,6-diaminopimeloyl-D-alanyl-D-alanine | cytosol | 6.3.1.2 | 1590_._613_._peg_._450 or 1590_._613_._peg_._451 | -
rxn10052_c: adenylate kinase (Inorganic triphosphate) | AMP + Triphosphate <=> ADP + PPi | cytosol | - | 1590_._613_._peg_._1288 | -
rxn04133_c: rxn04133 | H2O + 5-Hydroxyisourate => CO2 + H+ + Allantoin | cytosol | - | - | -
rxn00231_c: Acetamide amidohydrolase | H2O + Acetamide => NH3 + Acetate | cytosol | 3.5.1.4 | 1590_._613_._peg_._1372 | -
rxn09296_c: hydrogen peroxide reductase (thioredoxin) | H2O2 + trdrd => 2 H2O + trdox | cytosol | 1.11.1.- | Thioredoxin or Thioredoxin or Thioredoxin | -
rxn05464_c: trans-Octodec-2-enoyl-ACP:NAD+ oxidoreductase (A-specific) | NADH + H+ + trans-Octodec-2-enoyl-ACP => NAD + Octodecanoyl-ACP | cytosol | 1.3.1.0 | 1590_._613_._peg_._357 | -
rxn08307_c: CDP-diacylglycerol synthetase (n-C14:0) | CTP + 1,2-ditetradecanoyl-sn-glycerol 3-phosphate <=> PPi + H+ + CDP-1,2-ditetradecanoylglycerol | cytosol | 2.7.7.41 | 1590_._613_._peg_._2675 | -
rxn00905_c: 2-dehydropantoate formaldehyde-lyase (3-methyl-2-oxobutanoate-forming) | 2-Dehydropantoate <=> Formaldehyde + 3-Methyl-2-oxobutanoate | cytosol | 2.1.2.11, 4.1.2.12 | 1590_._613_._peg_._3135 | -
rxn03618_c: formaldehyde:NAD+ oxidoreductase (mycothiol-formylating) | NAD + Formaldehyde + Mycothiol <=> NADH + H+ + S-Formylmycothiol | cytosol | 1.2.1.-, 1.2.1.66 | 1590_._613_._peg_._1853 | -
rxn11584_c: rxn11584 | H2O + Aryl dialkyl phosphate <=> H+ + Phenol + Dialkyl phosphate | cytosol | 3.1.8.1 | 1590_._613_._peg_._1067 | -
rxn08815_c: Lysophospholipase L1 (2-acylglycerophosphoglycerol, n-C18:0) (periplasm) | H+ + ocdca + Glycerophosphoglycerol => H2O + 1-Acyl-sn-glycero-3-phosphoglycerol octadecanoyl | cytosol | 3.1.1.5 | - | -
rxn09163_c: Phospholipase A2 (phosphatidylglycerol, n-C18:0) (periplasm) | H+ + ocdca + 1-Acyl-sn-glycero-3-phosphoglycerol octadecanoyl => H2O + Phosphatidylglycerol dioctadecanoyl | cytosol | 3.1.1.4 | - | -
rxn10336_c: stearoyl-cardiolipin synthase | 2 Phosphatidylglycerol dioctadecanoyl => Glycerol + Stearoylcardiolipin (B. subtilis) | cytosol | - | - | -
rxn00137_c: Adenosine 3',5'-bisphosphate 3'-phosphohydrolase | H2O + Adenosine 3-5-bisphosphate => Phosphate + AMP | cytosol | 3.1.3.7 | - | -
rxn12224_c: 2-octaprenyl-6-methoxyphenol hydroxylase | O2 + 2-Octaprenyl-6-methoxyphenol => H2O + 2-Octaprenyl-6-methoxy-1,4-benzoquinone | cytosol | - | - | -
rxn10192_c: CDP-glycerol:poly(glycerophosphate) glycerophosphotransferase | 45 CDPglycerol + N-Acetyl-beta-D-mannosaminyl-1,4-N-acetyl-D- glucosaminyldiphosphoundecaprenol => 45 CMP + 45 H+ + Prenol-45n teichoic acid | cytosol | 2.7.8.12 | - | -
rxn10193_c: Poly(glycerol-phosphate) alpha-glucosyltransferase | 45 UDP-glucose + Prenol-45n teichoic acid <=> 45 UDP + Prenol-45n teichoic acid-glucose substituted | cytosol | 2.4.1.52 | 1590_._613_._peg_._3454 or 1590_._613_._peg_._3455 or 1590_._613_._peg_._3460 | -
rxn10191_c: D-alanine-poly(phosphoribitol) ligase | 45 ATP + 45 D-Alanine + Prenol-45n teichoic acid => 45 PPi + 45 AMP + 90 H+ + Prenol-45n teichoic acid-alanine substituted | cytosol | 6.1.1.13 | 1590_._613_._peg_._2641 and 1590_._613_._peg_._2643 and 1590_._613_._peg_._2644 | -
rxn08843_c: Lysophospholipase L2 (2-acylglycerophosphoethanolamine, n-C18:0) | H+ + Glycerophosphoethanolamine + ocdca => H2O + 2-Acyl-sn-glycero-3-phosphoethanolamine (n-C18:0) | cytosol | 3.1.1.5 | - | -
rxn09135_c: Phospholipase A1 (phosphatidylethanolamine, n-C18:0) (periplasm) | H+ + ocdca + 2-Acyl-sn-glycero-3-phosphoethanolamine (n-C18:0) => H2O + phosphatidylethanolamine dioctadecanoyl | cytosol | 3.1.1.32 | - | -
rxn10197_c: TECA4S | H2O + 30 UDP-glucose + 30 UDP-N-acetyl-D-galactosamine => 30 UDP + 30 H+ + 30 UMP + tcam | cytosol | - | - | -
rxn12225_c: 2-octaprenylphenol hydroxylase | O2 + 2 2-Octaprenylphenol => 2 2-Octaprenyl-6-hydroxyphenol | cytosol | - | - | -
rxn11944_c: Methyltransferase | S-Adenosyl-L-methionine + Tetrahydropteroyltri-L-glutamate => S-Adenosyl-homocysteine + H+ + 5-Methyltetrahydropteroyltri-L-glutamate | cytosol | 2.1.1.- | 1590_._613_._peg_._184 or 1590_._613_._peg_._3407 | -
rxn06372_c: S-Adenosyl-L-methionine:unsaturated-phospholipid methyltransferase (methenylating) | S-Adenosyl-L-methionine + Phospholipid olefinic fatty acid <=> S-Adenosyl-homocysteine + H+ + Phospholipid methylene fatty acid | cytosol | 2.1.1.16 | 1590_._613_._peg_._1236 | -
rxn13661_c: S-adenosylmethione:2-demthylmenaquinone methyltransferase (menaquinone 7) | S-Adenosyl-homocysteine + H+ + Menaquinone 7 => S-Adenosyl-L-methionine + 2dmmq7 | cytosol | - | - | -
rxn05267_c: 1,4-dihydroxy-2-naphthoate octaprenyltransferase | NADH + CO2 + PPi + H+ + 2dmmq7 => NAD + 1-4-Dihydroxy-2-naphthoate + all-trans-Heptaprenyl diphosphate | cytosol | - | - | -
rxn12158_c: ADP:alpha-D-aldose-1-phosphate adenylyltransferase | ADP + Glucose-1-phosphate <=> Phosphate + ADPglucose | cytosol | 2.7.7.36 | 1590_._613_._peg_._3405 | -
rxn08615_c: glycogen synthase (ADPGlc) | ADPglucose + glycogen(n-1) <=> ADP + Glycogen | cytosol | 2.4.1.21 | 1590_._613_._peg_._2983 | -
rxn05740_c: 1,4-alpha-glucan-branching enzyme | Phosphate + Glycogen <=> Glucose-1-phosphate + glycogen(n-1) | cytosol | - | 1590_._613_._peg_._2984 | -
rxn06672_c: biotin-carboxyl-carrier-protein:carbon-dioxide ligase (ADP-forming) | ATP + H2CO3 + Holo-[carboxylase] <=> ADP + Phosphate + H+ + Carboxybiotin-carboxyl-carrier protein | cytosol | 6.3.4.14 | (1590_._613_._peg_._1131 or 1590_._613_._peg_._360) and 1590_._613_._peg_._1574 | -
rxn06673_c: Acetyl-CoA:carbon-dioxide ligase (ADP-forming) | Acetyl-CoA + Carboxybiotin-carboxyl-carrier protein => Malonyl-CoA + Holo-[carboxylase] | cytosol | 6.4.1.2 | (1590_._613_._peg_._1129 or 1590_._613_._peg_._358) and (1590_._613_._peg_._1130 or 1590_._613_._peg_._359) | -